A KEGG organism pathway
Organism: Stereum hirsutum (Eukaryotes > Fungi > Basidiomycetes > Agaricomycetes) (part 2 of 3)
Genes are placed on KEGG's reference pathway by orthology. The organism may not use every step.

Reaction sequence 18 (genes listed for only part of it):
2) L-Glutamine <=> Carbamoyl phosphate. 2 ATP + L-Glutamine + HCO3- + H2O <=> 2 ADP + Orthophosphate + L-Glutamate + Carbamoyl phosphate (R00575, EC 6.3.5.5). Catalysed by carbamoyl-phosphate synthase large subunit: STEHIDRAFT_100028; carbamoyl-phosphate synthase small subunit: STEHIDRAFT_63620; carbamoyl-phosphate synthase / aspartate carbamoyltransferase: STEHIDRAFT_169813.
3) Carbamoyl phosphate <=> L-Citrulline. Carbamoyl phosphate + L-Ornithine <=> Orthophosphate + L-Citrulline (R01398, EC 2.1.3.3). Catalysed by ornithine carbamoyltransferase: STEHIDRAFT_126615.
4) L-Citrulline <=> N-(L-Arginino)succinate. ATP + L-Citrulline + L-Aspartate <=> AMP + Diphosphate + N-(L-Arginino)succinate (R01954, EC 6.3.4.5). Catalysed by argininosuccinate synthase: STEHIDRAFT_121417.
5) N-(L-Arginino)succinate <=> L-Arginine. N-(L-Arginino)succinate <=> Fumarate + L-Arginine (R01086, EC 4.3.2.1). Catalysed by argininosuccinate lyase: STEHIDRAFT_145306.
6) L-Arginine <=> CO2 + Ammonia. Reaction R13308. No gene is listed for this step.

Reaction sequence 19 (genes listed for only part of it):
1) Lycopene <=> 3,4-Dehydrolycopene. Lycopene + Reduced acceptor + Oxygen <=> 3,4-Dehydrolycopene + Acceptor + H2O (R07518, EC 1.3.99.30). Catalysed by phytoene desaturase (3,4-didehydrolycopene-forming): STEHIDRAFT_99350.
2) 3,4-Dehydrolycopene <=> Torulene (R10508, EC 5.5.1.19). Catalysed by 15-cis-phytoene synthase / lycopene beta-cyclase: STEHIDRAFT_99351.
3) Torulene <=> 4'-Apo-beta,psi-caroten-4'-al. Torulene + Oxygen <=> 4'-Apo-beta,psi-caroten-4'-al + 3-Methyl-2-butenal (R09782, EC 1.13.11.59). Catalysed by torulene dioxygenase: STEHIDRAFT_124754.
4) 4'-Apo-beta,psi-caroten-4'-al <=> Neurosporaxanthin. Reaction R09783. No gene is listed for this step.

Reaction sequence 20 (genes listed for only part of it):
1) Chorismate <=> Prephenate (R01715, EC 5.4.99.5). Catalysed by chorismate mutase: STEHIDRAFT_157581.
2) Prephenate <=> Phenylpyruvate. Reaction R01373. No gene is listed for this step.
3) Phenylpyruvate <=> L-Phenylalanine. L-Phenylalanine + 2-Oxoglutarate <=> Phenylpyruvate + L-Glutamate (R00694, EC 2.6.1.1, 2.6.1.5, 2.6.1.57, 2.6.1.9). Catalysed by histidinol-phosphate aminotransferase: STEHIDRAFT_85411; aromatic amino acid aminotransferase I / 2-aminoadipate transaminase: STEHIDRAFT_120086, STEHIDRAFT_152122, STEHIDRAFT_170511, STEHIDRAFT_60514, STEHIDRAFT_80491; aspartate aminotransferase, cytoplasmic: STEHIDRAFT_166411; aspartate aminotransferase, mitochondrial: STEHIDRAFT_88821.

Further reactions:
* Cycloartenol <=> 24-Methylidenecycloartanol. Cycloartenol + S-Adenosyl-L-methionine <=> 24-Methylidenecycloartanol + S-Adenosyl-L-homocysteine (R07481, EC 2.1.1.41). Catalysed by sterol 24-C-methyltransferase: STEHIDRAFT_119615.
* Obtusifoliol <=> 4alpha-Methyl-5alpha-ergosta-8,14,24(28)-trien-3beta-ol. Obtusifoliol + 3 [Reduced NADPH---hemoprotein reductase] + 3 Oxygen <=> 4alpha-Methyl-5alpha-ergosta-8,14,24(28)-trien-3beta-ol + Formate + 3 [Oxidized NADPH---hemoprotein reductase] + 4 H2O (R05731, EC 1.14.14.154). Catalysed by sterol 14alpha-demethylase: STEHIDRAFT_137057, STEHIDRAFT_59772.
* 4alpha-Methyl-5alpha-ergosta-8,14,24(28)-trien-3beta-ol <=> 4alpha-Methylfecosterol. 4alpha-Methyl-5alpha-ergosta-8,14,24(28)-trien-3beta-ol + NADPH + H+ <=> 4alpha-Methylfecosterol + NADP+ (R07483, EC 1.3.1.70). Catalysed by Delta14-sterol reductase: STEHIDRAFT_79891.
* Delta7-Avenasterol <=> 5-Dehydroavenasterol. Delta7-Avenasterol + 2 Ferrocytochrome b5 + Oxygen + 2 H+ <=> 5-Dehydroavenasterol + 2 Ferricytochrome b5 + 2 H2O (R07486, EC 1.14.19.20). Catalysed by Delta7-sterol 5-desaturase: STEHIDRAFT_90966.
* OPC8-CoA <=> trans-2-Enoyl-OPC8-CoA. OPC8-CoA + FAD <=> trans-2-Enoyl-OPC8-CoA + FADH2 (R07888, EC 1.3.3.6). Catalysed by acyl-CoA oxidase: STEHIDRAFT_100248, STEHIDRAFT_100254, STEHIDRAFT_122247, STEHIDRAFT_128390, STEHIDRAFT_61123.
* 3-Oxo-OPC8-CoA <=> OPC6-CoA. OPC6-CoA + Acetyl-CoA <=> CoA + 3-Oxo-OPC8-CoA (R07891, EC 2.3.1.16). Catalysed by acetyl-CoA acyltransferase 1: STEHIDRAFT_127263, STEHIDRAFT_71450, STEHIDRAFT_97016.
* OPC6-CoA <=> trans-2-Enoyl-OPC6-CoA. OPC6-CoA + FAD <=> trans-2-Enoyl-OPC6-CoA + FADH2 (R07892, EC 1.3.3.6). Catalysed by acyl-CoA oxidase: STEHIDRAFT_100248, STEHIDRAFT_100254, STEHIDRAFT_122247, STEHIDRAFT_128390, STEHIDRAFT_61123.
* 3-Oxo-OPC6-CoA <=> OPC4-CoA. OPC4-CoA + Acetyl-CoA <=> CoA + 3-Oxo-OPC6-CoA (R07895, EC 2.3.1.16). Catalysed by acetyl-CoA acyltransferase 1: STEHIDRAFT_127263, STEHIDRAFT_71450, STEHIDRAFT_97016.
* OPC4-CoA <=> trans-2-Enoyl-OPC4-CoA. OPC4-CoA + FAD <=> trans-2-Enoyl-OPC4-CoA + FADH2 (R07896, EC 1.3.3.6). Catalysed by acyl-CoA oxidase: STEHIDRAFT_100248, STEHIDRAFT_100254, STEHIDRAFT_122247, STEHIDRAFT_128390, STEHIDRAFT_61123.
* 3-Oxo-OPC4-CoA <=> (+)-7-Isojasmonic acid CoA. (+)-7-Isojasmonic acid CoA + Acetyl-CoA <=> CoA + 3-Oxo-OPC4-CoA (R07899, EC 2.3.1.16). Catalysed by acetyl-CoA acyltransferase 1: STEHIDRAFT_127263, STEHIDRAFT_71450, STEHIDRAFT_97016.
* L-Phenylalanine <=> trans-Cinnamate. L-Phenylalanine <=> trans-Cinnamate + Ammonia (R00697, EC 4.3.1.24). Catalysed by phenylalanine ammonia-lyase: STEHIDRAFT_142351, STEHIDRAFT_160287, STEHIDRAFT_61084.
* 4-Coumarate <=> p-Coumaroyl-CoA. ATP + 4-Coumarate + CoA <=> AMP + Diphosphate + p-Coumaroyl-CoA (R01616, EC 6.2.1.12). Catalysed by 4-coumarate--CoA ligase: STEHIDRAFT_117338, STEHIDRAFT_143142, STEHIDRAFT_150880, STEHIDRAFT_60397, STEHIDRAFT_77837.
* 4-Hydroxybenzoate + all-trans-Polyprenyl diphosphate <=> 4-Hydroxy-3-polyprenylbenzoate. all-trans-Polyprenyl diphosphate + 4-Hydroxybenzoate <=> 4-Hydroxy-3-polyprenylbenzoate + Diphosphate (R05000, EC 2.5.1.39). Catalysed by 4-hydroxybenzoate polyprenyltransferase: STEHIDRAFT_144301, STEHIDRAFT_53846, STEHIDRAFT_62522, STEHIDRAFT_63208, STEHIDRAFT_96173.
* 2-Methoxy-6-all-trans-polyprenyl-1,4-benzoquinol <=> 5-Methoxy-2-methyl-3-(all-trans-polyprenyl)benzene-1,4-diol. S-Adenosyl-L-methionine + 2-Methoxy-6-all-trans-polyprenyl-1,4-benzoquinol <=> S-Adenosyl-L-homocysteine + 5-Methoxy-2-methyl-3-(all-trans-polyprenyl)benzene-1,4-diol (R09737, EC 2.1.1.201). Catalysed by 2-methoxy-6-polyprenyl-1,4-benzoquinol methylase: STEHIDRAFT_125200.
* D-Fructose 6-phosphate <=> D-Mannose 6-phosphate. D-Mannose 6-phosphate <=> D-Fructose 6-phosphate (R00772, EC 5.3.1.8). Catalysed by mannose-6-phosphate isomerase: STEHIDRAFT_140095, STEHIDRAFT_148483.
* D-Mannose 6-phosphate <=> D-Mannose 1-phosphate (R01818, EC 5.4.2.8). Catalysed by phosphomannomutase: STEHIDRAFT_97734.
* D-Mannose 1-phosphate <=> GDP-mannose. GTP + D-Mannose 1-phosphate <=> Diphosphate + GDP-mannose (R00885, EC 2.7.7.13). Catalysed by mannose-1-phosphate guanylyltransferase: STEHIDRAFT_143058, STEHIDRAFT_50858.
* L-Methionine <=> S-Adenosyl-L-methionine. Orthophosphate + Diphosphate + S-Adenosyl-L-methionine <=> ATP + L-Methionine + H2O (R00177, EC 2.5.1.6). Catalysed by S-adenosylmethionine synthetase: STEHIDRAFT_125381, STEHIDRAFT_92003.
* L-Tryptophan <=> Tryptamine. L-Tryptophan <=> Tryptamine + CO2 (R00685, EC 4.1.1.105, 4.1.1.28). Catalysed by aromatic-L-amino-acid/L-tryptophan decarboxylase: STEHIDRAFT_95546.
* Amylose <=> Starch (R02110, EC 2.4.1.18). Catalysed by 1,4-alpha-glucan branching enzyme: STEHIDRAFT_95927.
* Lycopene <=> gamma-Carotene (R05341, EC 5.5.1.19). Catalysed by 15-cis-phytoene synthase / lycopene beta-cyclase: STEHIDRAFT_99351.
* gamma-Carotene <=> beta-Carotene (R03824, EC 5.5.1.19). Catalysed by 15-cis-phytoene synthase / lycopene beta-cyclase: STEHIDRAFT_99351.
* O-Acetyl-L-serine + Hydrogen sulfide <=> L-Cysteine. O-Acetyl-L-serine + Hydrogen sulfide <=> L-Cysteine + Acetate (R00897, EC 2.5.1.47). Catalysed by cysteine synthase: STEHIDRAFT_102267, STEHIDRAFT_84109; O-acetylhomoserine/O-acetylserine sulfhydrylase: STEHIDRAFT_147140, STEHIDRAFT_169784.
* Anhydromevalonyl-CoA + N5-Hydroxy-L-ornithine => N5-Anhydromevalonyl-N5-hydroxy-L-ornithine. N5-Hydroxy-L-ornithine + Anhydromevalonyl-CoA <=> N5-Anhydromevalonyl-N5-hydroxy-L-ornithine + CoA (R13753, EC 2.3.1.-). Catalysed by N5-hydroxy-L-ornithine N5-transacylase: STEHIDRAFT_93589.
* L-Histidine => Hercynine. L-Histidine + 3 S-Adenosyl-L-methionine + H+ <=> Hercynine + 3 S-Adenosyl-L-homocysteine (R01169, EC 2.1.1.44). Catalysed by L-histidine Nalpha-methyltransferase / hercynylcysteine S-oxide synthase: STEHIDRAFT_66030.
* N5-Acetyl-N5-hydroxy-L-ornithine => Ferricrocin. 3 N5-Acetyl-N5-hydroxy-L-ornithine + 2 Glycine + L-Serine <=> Ferricrocin (R13750). Catalysed by ferricrocin synthase: STEHIDRAFT_93575.
* trans,trans-Farnesyl diphosphate <=> ditrans,polycis-Polyprenyl diphosphate. trans,trans-Farnesyl diphosphate + n Isopentenyl diphosphate <=> ditrans,polycis-Polyprenyl diphosphate + n Diphosphate (R05556, EC 2.5.1.87). Catalysed by ditrans,polycis-polyprenyl diphosphate synthase: STEHIDRAFT_89994; dehydrodolichyl diphosphate syntase complex subunit NUS1: STEHIDRAFT_107012.
* trans,trans-Farnesyl diphosphate <=> (+)-Germacrene A. trans,trans-Farnesyl diphosphate <=> (+)-Germacrene A + Diphosphate (R07649, EC 4.2.3.23). Catalysed by alpha-muurolene/germacrene-A/gamma-muurolene/(+)-delta-cadinol synthase: STEHIDRAFT_45387.
* trans,trans-Farnesyl diphosphate <=> all-trans-Hexaprenyl diphosphate. trans,trans-Farnesyl diphosphate + 3 Isopentenyl diphosphate <=> all-trans-Hexaprenyl diphosphate + 3 Diphosphate (R09245, EC 2.5.1.83). Catalysed by hexaprenyl diphosphate synthase: STEHIDRAFT_71092.
* trans,trans-Farnesyl diphosphate <=> S-Farnesyl protein. trans,trans-Farnesyl diphosphate + Protein-cysteine <=> S-Farnesyl protein + Diphosphate (R09844, EC 2.5.1.58). Catalysed by protein farnesyltransferase subunit beta: STEHIDRAFT_79483; protein farnesyltransferase/geranylgeranyltransferase type-1 subunit alpha: STEHIDRAFT_166939.
* S-Farnesyl protein <=> Protein C-terminal S-farnesyl-L-cysteine. S-Farnesyl protein + H2O <=> Protein C-terminal S-farnesyl-L-cysteine + Peptide (R09845, EC 3.4.24.84). Catalysed by STE24 endopeptidase: STEHIDRAFT_146649; intramembrane prenyl-peptidase: STEHIDRAFT_55231.
* Protein C-terminal S-farnesyl-L-cysteine <=> Protein C-terminal S-farnesyl-L-cysteine methyl ester. S-Adenosyl-L-methionine + Protein C-terminal S-farnesyl-L-cysteine <=> S-Adenosyl-L-homocysteine + Protein C-terminal S-farnesyl-L-cysteine methyl ester (R04496, EC 2.1.1.100). Catalysed by protein-S-isoprenylcysteine O-methyltransferase: STEHIDRAFT_53867.
* Farnesylcysteine <=> 2-trans,6-trans-Farnesal. Farnesylcysteine + Oxygen + H2O <=> 2-trans,6-trans-Farnesal + L-Cysteine + Hydrogen peroxide (R09562, EC 1.8.3.5, 1.8.3.6). Catalysed by prenylcysteine oxidase / farnesylcysteine lyase: STEHIDRAFT_89550.
* Lanosterol <=> 4,4-Dimethyl-5alpha-cholesta-8,14,24-trien-3beta-ol. Lanosterol + 6 Reduced ferredoxin + 6 H+ + 3 Oxygen <=> 4,4-Dimethyl-5alpha-cholesta-8,14,24-trien-3beta-ol + Formate + 6 Oxidized ferredoxin + 4 H2O (R12323, EC 1.14.15.36). Catalysed by sterol 14alpha-demethylase: STEHIDRAFT_137057, STEHIDRAFT_59772.
* Acetyl-CoA + Oxaloacetate <=> Citrate. ATP + Citrate + CoA <=> ADP + Orthophosphate + Acetyl-CoA + Oxaloacetate (R00352, EC 2.3.3.8). Catalysed by ATP citrate (pro-S)-lyase: STEHIDRAFT_168362.
* Acetyl-CoA <=> Malonyl-CoA. ATP + Acetyl-CoA + HCO3- <=> ADP + Orthophosphate + Malonyl-CoA (R00742, EC 6.4.1.2). Catalysed by acetyl-CoA carboxylase / biotin carboxylase 1: STEHIDRAFT_168529.
* Acetaldehyde <=> Acetate. Acetaldehyde + NAD+ + H2O <=> Acetate + NADH + H+ (R00710, EC 1.2.1.3). Catalysed by aldehyde dehydrogenase (NAD+): STEHIDRAFT_103192, STEHIDRAFT_119720, STEHIDRAFT_123352, STEHIDRAFT_133507, STEHIDRAFT_143336, STEHIDRAFT_151090, STEHIDRAFT_164213, STEHIDRAFT_171478, STEHIDRAFT_88388, STEHIDRAFT_95865; aldehyde dehydrogenase family 7 member A1: STEHIDRAFT_120958.
* Acetate <=> Acetyl-CoA. ATP + Acetate + CoA <=> AMP + Diphosphate + Acetyl-CoA (R00235, EC 6.2.1.1). Catalysed by acetyl-CoA synthetase: STEHIDRAFT_78016.
* Propanoyl-CoA + Acetyl-CoA <=> 2-Methylacetoacetyl-CoA. Propanoyl-CoA + Acetyl-CoA <=> CoA + 2-Methylacetoacetyl-CoA (R00927, EC 2.3.1.16). Catalysed by acetyl-CoA acyltransferase 1: STEHIDRAFT_127263, STEHIDRAFT_71450, STEHIDRAFT_97016.
* cis-beta-D-Glucosyl-2-hydroxycinnamate <=> cis-2-Hydroxycinnamate. cis-beta-D-Glucosyl-2-hydroxycinnamate + H2O <=> cis-2-Hydroxycinnamate + D-Glucose (R04998, EC 3.2.1.21). Catalysed by beta-glucosidase: STEHIDRAFT_101555, STEHIDRAFT_103145, STEHIDRAFT_103421, STEHIDRAFT_119613, STEHIDRAFT_120208, STEHIDRAFT_122282, STEHIDRAFT_124824, STEHIDRAFT_144289, STEHIDRAFT_75568, STEHIDRAFT_94862.
* trans-Cinnamate <=> Cinnamoyl-CoA. ATP + trans-Cinnamate + CoA <=> AMP + Diphosphate + Cinnamoyl-CoA (R02255, EC 6.2.1.12). Catalysed by 4-coumarate--CoA ligase: STEHIDRAFT_117338, STEHIDRAFT_143142, STEHIDRAFT_150880, STEHIDRAFT_60397, STEHIDRAFT_77837.
* Malonyl-CoA <=> Dodecanoyl-[acyl-carrier protein]. Malonyl-CoA + Acetyl-CoA <=> Dodecanoyl-[acyl-carrier protein] (R11671). Catalysed by 3-oxoacyl-[acyl-carrier protein] reductase: STEHIDRAFT_117743, STEHIDRAFT_165089, STEHIDRAFT_47266, STEHIDRAFT_60314.
* 4-Hydroxybenzoate + all-trans-Nonaprenyl diphosphate <=> 3-Nonaprenyl-4-hydroxybenzoate. all-trans-Nonaprenyl diphosphate + 4-Hydroxybenzoate <=> Diphosphate + 3-Nonaprenyl-4-hydroxybenzoate (R07273, EC 2.5.1.39). Catalysed by 4-hydroxybenzoate polyprenyltransferase: STEHIDRAFT_144301, STEHIDRAFT_53846, STEHIDRAFT_62522, STEHIDRAFT_63208, STEHIDRAFT_96173.
* L-Aspartate <=> Oxaloacetate. L-Aspartate + 2-Oxoglutarate <=> Oxaloacetate + L-Glutamate (R00355, EC 2.6.1.1). Catalysed by aspartate aminotransferase, cytoplasmic: STEHIDRAFT_166411; aspartate aminotransferase, mitochondrial: STEHIDRAFT_88821.
* Oxaloacetate <=> Phosphoenolpyruvate. ATP + Oxaloacetate <=> ADP + Phosphoenolpyruvate + CO2 (R00341, EC 4.1.1.49). Catalysed by phosphoenolpyruvate carboxykinase (ATP): STEHIDRAFT_141321.
* Pyruvate <=> Phosphoenolpyruvate. ATP + Pyruvate <=> ADP + Phosphoenolpyruvate (R00200, EC 2.7.1.40). Catalysed by pyruvate kinase: STEHIDRAFT_90006.
* Pyruvate <=> Acetyl-CoA. Pyruvate + CoA + NAD+ <=> Acetyl-CoA + CO2 + NADH + H+ (R00209, EC 1.2.1.104). Catalysed by pyruvate dehydrogenase E1 component subunit alpha: STEHIDRAFT_91950; pyruvate dehydrogenase E1 component subunit beta: STEHIDRAFT_54086; dihydrolipoyl dehydrogenase: STEHIDRAFT_87609.
* Caffeate <=> Caffeoyl-CoA. ATP + Caffeate + CoA <=> AMP + Diphosphate + Caffeoyl-CoA (R01943, EC 6.2.1.12). Catalysed by 4-coumarate--CoA ligase: STEHIDRAFT_117338, STEHIDRAFT_143142, STEHIDRAFT_150880, STEHIDRAFT_60397, STEHIDRAFT_77837.
* Ferulate <=> Feruloyl-CoA. ATP + Ferulate + CoA <=> AMP + Diphosphate + Feruloyl-CoA (R02194, EC 6.2.1.12). Catalysed by 4-coumarate--CoA ligase: STEHIDRAFT_117338, STEHIDRAFT_143142, STEHIDRAFT_150880, STEHIDRAFT_60397, STEHIDRAFT_77837.
* Sinapate <=> Sinapoyl-CoA. ATP + Sinapate + CoA <=> AMP + Diphosphate + Sinapoyl-CoA (R02221, EC 6.2.1.12). Catalysed by 4-coumarate--CoA ligase: STEHIDRAFT_117338, STEHIDRAFT_143142, STEHIDRAFT_150880, STEHIDRAFT_60397, STEHIDRAFT_77837.
* 5-Hydroxyferulic acid <=> 5-Hydroxyferuloyl-CoA. 5-Hydroxyferulic acid + CoA + ATP <=> 5-Hydroxyferuloyl-CoA + AMP + Diphosphate (R06583, EC 6.2.1.12). Catalysed by 4-coumarate--CoA ligase: STEHIDRAFT_117338, STEHIDRAFT_143142, STEHIDRAFT_150880, STEHIDRAFT_60397, STEHIDRAFT_77837.
* 3,4-Dihydroxy-L-phenylalanine <=> Dopamine. 3,4-Dihydroxy-L-phenylalanine <=> Dopamine + CO2 (R02080, EC 4.1.1.28). Catalysed by aromatic-L-amino-acid/L-tryptophan decarboxylase: STEHIDRAFT_95546.
* Dopamine <=> 3,4-Dihydroxyphenylacetaldehyde. Dopamine + H2O + Oxygen <=> 3,4-Dihydroxyphenylacetaldehyde + Ammonia + Hydrogen peroxide (R04300, EC 1.4.3.21). Catalysed by primary-amine oxidase: STEHIDRAFT_132379, STEHIDRAFT_169602.
* L-Tyrosine <=> 3,4-Dihydroxy-L-phenylalanine. L-Tyrosine + Oxygen <=> 3,4-Dihydroxy-L-phenylalanine + H2O (R00731, EC 1.14.18.1). Catalysed by tyrosinase: STEHIDRAFT_125229, STEHIDRAFT_134497, STEHIDRAFT_149781, STEHIDRAFT_149909, STEHIDRAFT_167058, STEHIDRAFT_60059, STEHIDRAFT_85636.
* L-Tyrosine <=> 3-(4-Hydroxyphenyl)pyruvate. L-Tyrosine + 2-Oxoglutarate <=> 3-(4-Hydroxyphenyl)pyruvate + L-Glutamate (R00734, EC 2.6.1.1, 2.6.1.5, 2.6.1.57, 2.6.1.9). Catalysed by histidinol-phosphate aminotransferase: STEHIDRAFT_85411; aromatic amino acid aminotransferase I / 2-aminoadipate transaminase: STEHIDRAFT_120086, STEHIDRAFT_152122, STEHIDRAFT_170511, STEHIDRAFT_60514, STEHIDRAFT_80491; aspartate aminotransferase, cytoplasmic: STEHIDRAFT_166411; aspartate aminotransferase, mitochondrial: STEHIDRAFT_88821.
* L-Tyrosine <=> Tyramine. L-Tyrosine <=> Tyramine + CO2 (R00736, EC 4.1.1.28). Catalysed by aromatic-L-amino-acid/L-tryptophan decarboxylase: STEHIDRAFT_95546.
* Tyramine <=> Dopamine. Tyramine + Oxygen + NADH + H+ <=> Dopamine + NAD+ + H2O (R02383, EC 1.14.18.1). Catalysed by tyrosinase: STEHIDRAFT_125229, STEHIDRAFT_134497, STEHIDRAFT_149781, STEHIDRAFT_149909, STEHIDRAFT_167058, STEHIDRAFT_60059, STEHIDRAFT_85636.
* Geranylgeranyl diphosphate <=> all-trans-Hexaprenyl diphosphate. Geranylgeranyl diphosphate + 2 Isopentenyl diphosphate <=> all-trans-Hexaprenyl diphosphate + 2 Diphosphate (R09246, EC 2.5.1.82). Catalysed by hexaprenyl diphosphate synthase: STEHIDRAFT_71092.
* Dimethylallyl diphosphate <=> tRNA containing 6-isopentenyladenosine. Dimethylallyl diphosphate + tRNA adenine <=> Diphosphate + tRNA containing 6-isopentenyladenosine (R01122, EC 2.5.1.75). Catalysed by tRNA dimethylallyltransferase: STEHIDRAFT_171421.
* Menaquinone <=> Menaquinol. Menaquinone + H+ + NADH <=> Menaquinol + NAD+ (R02964, EC 1.6.5.2). Catalysed by NAD(P)H dehydrogenase (quinone): STEHIDRAFT_96854.
* Phylloquinol <=> Phylloquinone. Phylloquinone + NADH + H+ <=> Phylloquinol + NAD+ (R03816, EC 1.6.5.2). Catalysed by NAD(P)H dehydrogenase (quinone): STEHIDRAFT_96854.
* L-Glutamate <=> 2-Oxoglutarate. 2 L-Glutamate + NAD+ <=> L-Glutamine + 2-Oxoglutarate + NADH + H+ (R00093, EC 1.4.1.14). Catalysed by glutamate synthase (NADH): STEHIDRAFT_74778.
* 2-Oxoglutarate <=> (R)-2-Hydroxybutane-1,2,4-tricarboxylate. Acetyl-CoA + H2O + 2-Oxoglutarate <=> (R)-2-Hydroxybutane-1,2,4-tricarboxylate + CoA (R00271, EC 2.3.3.14). Catalysed by homocitrate synthase: STEHIDRAFT_90937.
* (R)-2-Hydroxybutane-1,2,4-tricarboxylate <=> (Z)-But-1-ene-1,2,4-tricarboxylate. (R)-2-Hydroxybutane-1,2,4-tricarboxylate <=> (Z)-But-1-ene-1,2,4-tricarboxylate + H2O (R03444, EC 4.2.1.-). Catalysed by homoaconitase: STEHIDRAFT_62965.
* 2-Oxoglutarate <=> Succinyl-CoA. 2-Oxoglutarate + CoA + NAD+ <=> Succinyl-CoA + CO2 + NADH + H+ (R08549, EC 1.2.1.105). Catalysed by 2-oxoglutarate dehydrogenase E1 component: STEHIDRAFT_168902; dihydrolipoyl dehydrogenase: STEHIDRAFT_87609; 2-oxoglutarate dehydrogenase E2 component (dihydrolipoamide succinyltransferase): STEHIDRAFT_109302.
* L-Glutamate <=> L-Glutamyl 5-phosphate. ATP + L-Glutamate <=> ADP + L-Glutamyl 5-phosphate (R00239, EC 2.7.2.11). Catalysed by glutamate 5-kinase: STEHIDRAFT_124547.
* L-Glutamate <=> N-Acetyl-L-glutamate. Acetyl-CoA + L-Glutamate <=> CoA + N-Acetyl-L-glutamate (R00259, EC 2.3.1.1). Catalysed by amino-acid N-acetyltransferase: STEHIDRAFT_117218; glutamate N-acetyltransferase / amino-acid N-acetyltransferase: STEHIDRAFT_97238.
* Uroporphyrinogen I <=> Coproporphyrinogen I. Uroporphyrinogen I <=> Coproporphyrinogen I + 4 CO2 (R04972, EC 4.1.1.37). Catalysed by uroporphyrinogen decarboxylase: STEHIDRAFT_80910.
* Coproporphyrinogen III <=> Coproporphyrin III. Coproporphyrinogen III + 3 Oxygen <=> Coproporphyrin III + 3 Hydrogen peroxide (R04178, EC 1.3.3.15). Catalysed by protoporphyrinogen/coproporphyrinogen III oxidase: STEHIDRAFT_119684.
* Heme <=> Heme O. Heme + H2O + trans,trans-Farnesyl diphosphate <=> Heme O + Diphosphate (R07411, EC 2.5.1.141). Catalysed by heme o synthase: STEHIDRAFT_90729.
* Heme <=> Biliverdin. Heme + 6 Reduced ferredoxin + 3 Oxygen + 6 H+ <=> Biliverdin + Fe2+ + CO + 6 Oxidized ferredoxin + 3 H2O (R11579, EC 1.14.15.20). Catalysed by heme oxygenase (biliverdin-producing, ferredoxin): STEHIDRAFT_157501.
* 3-Phospho-D-glycerate <=> 3-Phospho-D-glyceroyl phosphate. ATP + 3-Phospho-D-glycerate <=> ADP + 3-Phospho-D-glyceroyl phosphate (R01512, EC 2.7.2.3). Catalysed by phosphoglycerate kinase: STEHIDRAFT_52104.
* 3-Phospho-D-glycerate <=> 3-Phosphonooxypyruvate. 3-Phospho-D-glycerate + NAD+ <=> 3-Phosphonooxypyruvate + NADH + H+ (R01513, EC 1.1.1.95). Catalysed by D-3-phosphoglycerate dehydrogenase / 2-oxoglutarate reductase: STEHIDRAFT_48025.
* L-Serine <=> Pyruvate. L-Serine <=> Pyruvate + Ammonia (R00220, EC 4.3.1.17, 4.3.1.19). Catalysed by threonine dehydratase: STEHIDRAFT_148528, STEHIDRAFT_86620; L-serine/L-threonine ammonia-lyase: STEHIDRAFT_88960, STEHIDRAFT_93502.
* O-Phospho-L-serine <=> 3-Phosphonooxypyruvate. O-Phospho-L-serine + 2-Oxoglutarate <=> 3-Phosphonooxypyruvate + L-Glutamate (R04173, EC 2.6.1.52). Catalysed by phosphoserine aminotransferase: STEHIDRAFT_92510.
* L-Serine <=> L-Cysteine. L-Serine + Hydrogen sulfide <=> L-Cysteine + H2O (R00891, EC 4.2.1.22). Catalysed by cystathionine beta-synthase: STEHIDRAFT_121688, STEHIDRAFT_121689.
* L-Serine <=> L-Cystathionine. L-Serine + L-Homocysteine <=> L-Cystathionine + H2O (R01290, EC 4.2.1.22). Catalysed by cystathionine beta-synthase: STEHIDRAFT_121688, STEHIDRAFT_121689.
* L-Cystathionine <=> L-Cysteine. L-Cystathionine + H2O <=> L-Cysteine + Ammonia + 2-Oxobutanoate (R01001, EC 4.4.1.1). Catalysed by cystathionine gamma-lyase: STEHIDRAFT_121266.
* 2-Oxo-5-methylthiopentanoic acid <=> Homomethionine. 2-Oxo-5-methylthiopentanoic acid + L-Amino acid <=> Homomethionine + 2-Oxo acid (R08622, EC 2.6.1.-). Catalysed by branched-chain amino acid aminotransferase: STEHIDRAFT_164314, STEHIDRAFT_83464.
* L-Homocysteine <=> L-Methionine. 5-Methyltetrahydropteroyltri-L-glutamate + L-Homocysteine <=> Tetrahydropteroyltri-L-glutamate + L-Methionine (R04405, EC 2.1.1.14). Catalysed by 5-methyltetrahydropteroyltriglutamate--homocysteine methyltransferase: STEHIDRAFT_146356.
* L-Homocysteine <=> L-Methionine. S-Methyl-L-methionine + L-Homocysteine <=> 2 L-Methionine (R11063, EC 2.1.1.10). Catalysed by homocysteine S-methyltransferase: STEHIDRAFT_160492.
* 2-Phospho-D-glycerate <=> Phosphoenolpyruvate. 2-Phospho-D-glycerate <=> Phosphoenolpyruvate + H2O (R00658, EC 4.2.1.11). Catalysed by enolase 1/2/3: STEHIDRAFT_133208.
* 2-Phospho-D-glycerate <=> 3-Phospho-D-glycerate (R01518, EC 5.4.2.11, 5.4.2.12). Catalysed by 2,3-bisphosphoglycerate-independent phosphoglycerate mutase: STEHIDRAFT_88135; 2,3-bisphosphoglycerate-dependent phosphoglycerate mutase: STEHIDRAFT_50803.
* Ammonia <=> L-Glutamine. L-Glutamine + H2O <=> L-Glutamate + Ammonia (R00256, EC 6.3.5.5). Catalysed by carbamoyl-phosphate synthase large subunit: STEHIDRAFT_100028; carbamoyl-phosphate synthase small subunit: STEHIDRAFT_63620; carbamoyl-phosphate synthase / aspartate carbamoyltransferase: STEHIDRAFT_169813.
* L-Proline <=> (S)-1-Pyrroline-5-carboxylate. L-Proline + NAD+ <=> (S)-1-Pyrroline-5-carboxylate + NADH + H+ (R01248, EC 1.5.1.2). Catalysed by pyrroline-5-carboxylate reductase: STEHIDRAFT_145113.
* L-Proline <=> (S)-1-Pyrroline-5-carboxylate. L-Proline + NADP+ <=> (S)-1-Pyrroline-5-carboxylate + NADPH + H+ (R01251, EC 1.5.1.2). Catalysed by pyrroline-5-carboxylate reductase: STEHIDRAFT_145113.
* L-Proline <=> (S)-1-Pyrroline-5-carboxylate. L-Proline + Quinone <=> (S)-1-Pyrroline-5-carboxylate + Hydroquinone (R01253, EC 1.5.5.2). Catalysed by proline dehydrogenase: STEHIDRAFT_136064, STEHIDRAFT_79672.
* ATP + Glycerol <=> ADP + sn-Glycerol 3-phosphate (R00847, EC 2.7.1.30). Catalysed by glycerol kinase: STEHIDRAFT_68262.
* Links sn-Glycerol 3-phosphate and Glycerol. sn-Glycerol 3-phosphate + H2O <=> Glycerol + Orthophosphate (R00841, EC 3.1.3.21). Catalysed by glycerol-1-phosphatase: STEHIDRAFT_76591.
* ATP + Glycerone <=> ADP + Glycerone phosphate (R01011, EC 2.7.1.29). Catalysed by triose/dihydroxyacetone kinase / FAD-AMP lyase (cyclizing): STEHIDRAFT_137393, STEHIDRAFT_139617, STEHIDRAFT_58915.
* ADP <=> ATP. ATP + H2O <=> ADP + Orthophosphate (R00086, EC 3.6.1.5). Catalysed by Golgi apyrase: STEHIDRAFT_42442.
* Links 1-Acylglycerol and Glycerol. 1-Acylglycerol + H2O <=> Glycerol + Fatty acid (R01351, EC 3.1.1.23). Catalysed by acylglycerol lipase: STEHIDRAFT_115456, STEHIDRAFT_135897, STEHIDRAFT_52999.
* Links D-Glyceraldehyde and D-Glycerate. D-Glyceraldehyde + NAD+ + H2O <=> D-Glycerate + NADH + H+ (R01752, EC 1.2.1.3). Catalysed by aldehyde dehydrogenase (NAD+): STEHIDRAFT_103192, STEHIDRAFT_119720, STEHIDRAFT_123352, STEHIDRAFT_133507, STEHIDRAFT_143336, STEHIDRAFT_151090, STEHIDRAFT_164213, STEHIDRAFT_171478, STEHIDRAFT_88388, STEHIDRAFT_95865; aldehyde dehydrogenase family 7 member A1: STEHIDRAFT_120958.
* Links Glycerol and Glycerone. Glycerol + NADP+ <=> Glycerone + NADPH + H+ (R01039, EC 1.1.1.156). Catalysed by glycerol 2-dehydrogenase (NADP+): STEHIDRAFT_109500, STEHIDRAFT_119957, STEHIDRAFT_123538, STEHIDRAFT_167016, STEHIDRAFT_170259, STEHIDRAFT_170781, STEHIDRAFT_61862, STEHIDRAFT_63174.
* Links Triacylglycerol and 1,2-Diacyl-sn-glycerol. Triacylglycerol + H2O <=> 1,2-Diacyl-sn-glycerol + Fatty acid (R02250, EC 3.1.1.3). Catalysed by triacylglycerol lipase: STEHIDRAFT_117349, STEHIDRAFT_122096; lipase ATG15: STEHIDRAFT_49008, STEHIDRAFT_51962.
* 1,2-Diacyl-sn-glycerol <=> Phosphatidate. Phosphatidate + H2O <=> 1,2-Diacyl-sn-glycerol + Orthophosphate (R02239, EC 3.1.3.4). Catalysed by phosphatidate phosphatase LPIN: STEHIDRAFT_167314; diacylglycerol diphosphate phosphatase / phosphatidate phosphatase: STEHIDRAFT_102306, STEHIDRAFT_129313, STEHIDRAFT_57468, STEHIDRAFT_92503.
* CDP-diacylglycerol <=> Phosphatidylserine. CDP-diacylglycerol + L-Serine <=> CMP + Phosphatidylserine (R01800, EC 2.7.8.8). Catalysed by CDP-diacylglycerol---serine O-phosphatidyltransferase: STEHIDRAFT_51126.
* Phosphatidylserine <=> Phosphatidylethanolamine. Phosphatidylserine <=> Phosphatidylethanolamine + CO2 (R02055, EC 4.1.1.65). Catalysed by phosphatidylserine decarboxylase: STEHIDRAFT_115921, STEHIDRAFT_125892, STEHIDRAFT_128099, STEHIDRAFT_135712, STEHIDRAFT_143425, STEHIDRAFT_69356, STEHIDRAFT_73528.
* Phosphatidylethanolamine <=> Phosphatidate. Phosphatidylethanolamine + H2O <=> Ethanolamine + Phosphatidate (R02051, EC 3.1.4.4). Catalysed by phospholipase D1/2: STEHIDRAFT_112283.
* Phosphatidate <=> CDP-diacylglycerol. CTP + Phosphatidate <=> Diphosphate + CDP-diacylglycerol (R01799, EC 2.7.7.41). Catalysed by phosphatidate cytidylyltransferase: STEHIDRAFT_172281.
* Phosphatidylcholine <=> Phosphatidate. Phosphatidylcholine + H2O <=> Phosphatidate + Choline (R01310, EC 3.1.4.4). Catalysed by phospholipase D1/2: STEHIDRAFT_112283.
* Phosphatidate <=> 1-Acyl-sn-glycerol 3-phosphate. Phosphatidate + CoA <=> 1-Acyl-sn-glycerol 3-phosphate + Acyl-CoA (R02241, EC 2.3.1.51). Catalysed by lysophosphatidate acyltransferase: STEHIDRAFT_81161; lysophospholipid acyltransferase: STEHIDRAFT_122477.
* Links 1,2-Diacyl-sn-glycerol and Triacylglycerol. Phospholipid + 1,2-Diacyl-sn-glycerol <=> Lysophospholipid + Triacylglycerol (R05333, EC 2.3.1.158). Catalysed by phospholipid:diacylglycerol acyltransferase: STEHIDRAFT_60411.
* 1,2-Diacyl-sn-glycerol <=> Phosphatidate. CTP + 1,2-Diacyl-sn-glycerol <=> CDP + Phosphatidate (R09944, EC 2.7.1.174). Catalysed by diacylglycerol kinase (CTP): STEHIDRAFT_121170.
* Phosphatidylethanolamine <=> Phosphatidyl-N-methylethanolamine. S-Adenosyl-L-methionine + Phosphatidylethanolamine <=> S-Adenosyl-L-homocysteine + Phosphatidyl-N-methylethanolamine (R02056, EC 2.1.1.17). Catalysed by phosphatidylethanolamine/phosphatidyl-N-methylethanolamine N-methyltransferase: STEHIDRAFT_70231; phosphatidylethanolamine N-methyltransferase: STEHIDRAFT_126160.
* Phosphatidyl-N-methylethanolamine <=> Phosphatidyl-N-dimethylethanolamine. S-Adenosyl-L-methionine + Phosphatidyl-N-methylethanolamine <=> S-Adenosyl-L-homocysteine + Phosphatidyl-N-dimethylethanolamine (R03424, EC 2.1.1.71). Catalysed by phosphatidylethanolamine/phosphatidyl-N-methylethanolamine N-methyltransferase: STEHIDRAFT_70231.
* Phosphatidyl-N-dimethylethanolamine <=> Phosphatidylcholine. S-Adenosyl-L-methionine + Phosphatidyl-N-dimethylethanolamine <=> S-Adenosyl-L-homocysteine + Phosphatidylcholine (R01320, EC 2.1.1.71). Catalysed by phosphatidylethanolamine/phosphatidyl-N-methylethanolamine N-methyltransferase: STEHIDRAFT_70231.
* Phosphatidylethanolamine <=> 1,2-Diacyl-sn-glycerol. CDP-ethanolamine + 1,2-Diacyl-sn-glycerol <=> CMP + Phosphatidylethanolamine (R02057, EC 2.7.8.1). Catalysed by ethanolaminephosphotransferase: STEHIDRAFT_83810.
* Phosphatidylserine <=> Phosphatidylethanolamine. Phosphatidylethanolamine + L-Serine <=> Phosphatidylserine + Ethanolamine (R07376, EC 2.7.8.29). Catalysed by phosphatidylserine synthase 2: STEHIDRAFT_124987.
* ADP <=> ATP. ATP + NDP <=> ADP + Nucleoside triphosphate (R00331, EC 2.7.4.6). Catalysed by nucleoside-diphosphate kinase: STEHIDRAFT_75254.
* L-Ornithine <=> L-Glutamate 5-semialdehyde. L-Ornithine + 2-Oxoglutarate <=> L-Glutamate 5-semialdehyde + L-Glutamate (R00667, EC 2.6.1.13). Catalysed by ornithine--oxo-acid transaminase: STEHIDRAFT_105865.
* L-Glutamate 5-semialdehyde <=> L-Glutamyl 5-phosphate. L-Glutamate 5-semialdehyde + Orthophosphate + NADP+ <=> L-Glutamyl 5-phosphate + NADPH + H+ (R03313, EC 1.2.1.41). Catalysed by glutamate-5-semialdehyde dehydrogenase: STEHIDRAFT_131205.
* L-Ornithine <=> Putrescine. L-Ornithine <=> Putrescine + CO2 (R00670, EC 4.1.1.17). Catalysed by ornithine decarboxylase: STEHIDRAFT_48930.
* N-Methylputrescine <=> 1-Methylpyrrolinium. N-Methylputrescine + Oxygen + H+ <=> 1-Methylpyrrolinium + Hydrogen peroxide + Ammonia (R04027, EC 1.4.3.21). Catalysed by primary-amine oxidase: STEHIDRAFT_132379, STEHIDRAFT_169602.
* S-Adenosylmethioninamine + Putrescine <=> Spermidine. S-Adenosylmethioninamine + Putrescine <=> 5'-Methylthioadenosine + Spermidine (R01920, EC 2.5.1.16). Catalysed by spermidine synthase / saccharopine dehydrogenase (NADP+, L-glutamate-forming): STEHIDRAFT_76391.
* sn-Glycerol 3-phosphate <=> Glycerone phosphate. sn-Glycerol 3-phosphate + FAD <=> Glycerone phosphate + FADH2 (R00848, EC 1.1.5.3). Catalysed by glycerol-3-phosphate dehydrogenase: STEHIDRAFT_104265.
* sn-Glycerol 3-phosphate <=> 1-Acyl-sn-glycerol 3-phosphate. sn-Glycerol 3-phosphate + Acyl-CoA <=> 1-Acyl-sn-glycerol 3-phosphate + CoA (R00851, EC 2.3.1.15). Catalysed by glycerol-3-phosphate O-acyltransferase / dihydroxyacetone phosphate acyltransferase: STEHIDRAFT_104774, STEHIDRAFT_106420, STEHIDRAFT_119059, STEHIDRAFT_124660.

Name of this pathway: Biosynthesis of secondary metabolites - Stereum hirsutum
KEGG pathway shs01110
